Fructose and mannose metabolism in Escherichia coli E128010
Subsystem of AGORA2 Escherichia coli E128010, a genome-scale metabolic model of Escherichia coli E128010, version 2.01. It holds 28 reactions and 47 genes.

1. alpha-D-mannosyl-3-phosphoglycerate phosphohydrolase (AMPGPH)
   2-(alpha-D-Mannosyl)-3-phosphoglycerate + Water <=> proton + 2(alpha-D-Mannosyl)-D-glycerate + hydrogenphosphate  (cytosol)
   Genes: WP_000213425.1

2. ATP:erythritol 4-phosphotransferase (ETLPT)
   ATP + Erythritol <=> ADP + D-Erythritol 4-phosphate  (cytosol)
   Genes: WP_029208390.1 or ECE128010_RS12995

3. Fructose-2, 6-Bisphosphate 2-Phosphatase (FBP26), EC 3.1.3.46
   beta-D-fructofuranose 2,6-bisphosphate(4-) + Water => D-Fructose 6-phosphate + hydrogenphosphate  (cytosol)
   Genes: ECE128010_RS10010

4. ADP:D-fructose-6-phosphate 1-phosphotransferase (ADP1P)
   ADP + D-Fructose 6-phosphate <=> AMP + D-Fructose 1,6-bisphosphate + proton  (cytosol)
   Genes: WP_001300603.1 or ECE128010_RS12160

5. mannitol-1-phosphate 5-dehydrogenase (M1PD), EC 1.1.1.17
   D-Mannitol 1-phosphate + Nicotinamide adenine dinucleotide <=> D-Fructose 6-phosphate + proton + Nicotinamide adenine dinucleotide - reduced  (cytosol)
   Genes: (ECE128010_RS10725 or WP_071524575.1 or WP_071525581.1 or WP_000645405.1) or (WP_071525581.1 or WP_071524575.1 or ECE128010_RS10725 or WP_000645405.1)

6. Mannose-6-Phosphate Isomerase (MAN6PI), EC 5.3.1.8
   D-Mannose 6-phosphate <=> D-Fructose 6-phosphate  (cytosol)
   Genes: ECE128010_RS15725 or ECE128010_RS22560 or WP_001170702.1

7. sorbitol-6-phosphate dehydrogenase (SBTPD), EC 1.1.1.140
   Nicotinamide adenine dinucleotide + D-Sorbitol 6-phosphate <=> D-Fructose 6-phosphate + proton + Nicotinamide adenine dinucleotide - reduced  (cytosol)
   Genes: ECE128010_RS06935 or ECE128010_RS06935

8. L-fucose isomerase (FCI), EC 5.3.1.25
   L-fucose <=> L-fuculose  (cytosol)
   Genes: WP_000724173.1 or ECE128010_RS07450

9. L-fuculokinase (FCLK), EC 2.7.1.51
   ATP + L-fuculose => ADP + L-Fuculose 1-phosphate + proton  (cytosol)
   Genes: (WP_000808376.1 or ECE128010_RS07455) or WP_001171691.1

10. L-fuculose 1-phosphate aldolase (FCLPA), EC 4.1.2.17
   L-Fuculose 1-phosphate <=> Dihydroxyacetone phosphate + (S)-lactaldehyde  (cytosol)
   Genes: ECE128010_RS07440 or ECE128010_RS20905

11. D-Fructose 1-Phosphate D-Glyceraldehyde-3-Phosphate-Lyase (FBA2), EC 4.1.2.13
   D-Fructose 1-phosphate <=> Dihydroxyacetone phosphate + D-Glyceraldehyde  (cytosol)
   Genes: ECE128010_RS18730

12. Rhamnulose-1-phosphate aldolase (RMPA), EC 4.1.2.19
   L-Rhamnulose 1-phosphate <=> Dihydroxyacetone phosphate + (S)-lactaldehyde  (cytosol)
   Genes: ECE128010_RS12870 or WP_001179764.1

13. Triokinase (TRIOK), EC 2.7.1.28
   ATP + D-Glyceraldehyde => ADP + Glyceraldehyde 3-phosphate + proton  (cytosol)
   Genes: WP_001298991.1 or ECE128010_RS11430

14. Fucokinase (FK), EC 2.7.1.52
   ATP + L-fucose => ADP + L-Fucose 1-phosphate + proton  (cytosol)
   Genes: WP_000091263.1 or ECE128010_RS15170

15. Mannose-1-Phosphate Guanylyltransferase (GDP) (MAN1PT2), EC 2.7.7.22
   GDP + proton + D-Mannose 1-phosphate => GDP-alpha-D-mannose(2-) + hydrogenphosphate  (cytosol)
   Genes: ECE128010_RS15725 or ECE128010_RS15725

16. GDP-D-Mannose Dehydratase (GMAND), EC 4.2.1.47
   GDP-alpha-D-mannose(2-) => GDP-4-dehydro-6-deoxy-alpha-D-mannose(2-) + Water  (cytosol)
   Genes: ECE128010_RS15710 or WP_000048190.1

17. GDP-L-Fucose Synthase (GFUCS), EC 1.1.1.271
   GDP-4-dehydro-6-deoxy-alpha-D-mannose(2-) + proton + Nicotinamide adenine dinucleotide phosphate - reduced => GDP-L-fucose(2-) + Nicotinamide adenine dinucleotide phosphate  (cytosol)
   Genes: ECE128010_RS15715

18. Alpha-galactosidase (EC 3.2.1.22) (MANA4)
   Water + mannotriose (beta-1,4) <=> D-Galactose + Melibiose  (cytosol)
   Genes: ECE128010_RS16820

19. mannitol 1 phosphatase (MNLP)
   Water + D-Mannitol 1-phosphate => D-Mannitol + hydrogenphosphate  (cytosol)
   Genes: ECE128010_RS00145

20. mannitol:NAD+ 1-oxidoreductase (MNLOR)
   D-Mannitol + Nicotinamide adenine dinucleotide <=> proton + D-Mannose + Nicotinamide adenine dinucleotide - reduced  (cytosol)
   Genes: WP_000228389.1

21. Hexokinase (D-Mannose:ATP) (HEX4), EC 2.7.1.1, 2.7.1.7
   ATP + D-Mannose => ADP + proton + D-Mannose 6-phosphate  (cytosol)

22. Phosphomannomutase (PMANM), EC 5.4.2.8
   D-Mannose 1-phosphate <=> D-Mannose 6-phosphate  (cytosol)
   Genes: ECE128010_RS15730

23. L-rhamnose isomerase (RMI), EC 5.3.1.14
   L-Rhamnose <=> L-Rhamnulose  (cytosol)
   Genes: (ECE128010_RS12875 or WP_001300077.1) or (WP_001300077.1 or ECE128010_RS12875)

24. rhamnulokinase (RMK), EC 2.7.1.5
   ATP + L-Rhamnulose => ADP + proton + L-Rhamnulose 1-phosphate  (cytosol)
   Genes: WP_000144076.1 or ECE128010_RS12880

25. salicylaldehyde:NAD+ oxidoreductase (SCALDOR)
   Water + Nicotinamide adenine dinucleotide + Salicylaldehyde <=> 2 proton + Nicotinamide adenine dinucleotide - reduced + Salicylic acid, o-Hydroxybenzoic acid  (cytosol)
   Genes: ECE128010_RS19495 or WP_000799956.1 or WP_001289165.1

26. xylose isomerase (XYLI2), EC 5.3.1.5
   D-glucose <=> D-Fructose  (cytosol)
   Genes: (ECE128010_RS10570 or WP_001149592.1) or (WP_000790009.1 or ECE128010_RS13510)

27. Hexokinase (D-Fructose:ATP) (HEX7), EC 2.7.1.1, 2.7.1.4
   ATP + D-Fructose => ADP + D-Fructose 6-phosphate + proton  (cytosol)

28. Ketohexokinase (KHK), EC 2.7.1.3
   ATP + D-Fructose => ADP + D-Fructose 1-phosphate + proton  (cytosol)
   Genes: ECE128010_RS13235

Genes: WP_001300603.1, ECE128010_RS12160, WP_000213425.1, WP_029208390.1, ECE128010_RS12995, ECE128010_RS18730, ECE128010_RS10010, WP_000724173.1, ECE128010_RS07450, WP_000808376.1, ECE128010_RS07455, WP_001171691.1, ECE128010_RS07440, ECE128010_RS20905, WP_000091263.1, ECE128010_RS15170, ECE128010_RS15715, ECE128010_RS15710, WP_000048190.1, ECE128010_RS13235, ECE128010_RS10725, WP_071524575.1, WP_071525581.1, WP_000645405.1, ECE128010_RS15725, ECE128010_RS22560, WP_001170702.1, ECE128010_RS16820, WP_000228389.1, ECE128010_RS00145, ECE128010_RS15730, ECE128010_RS12875, WP_001300077.1, WP_000144076.1, ECE128010_RS12880, ECE128010_RS12870, WP_001179764.1, ECE128010_RS06935, ECE128010_RS19495, WP_000799956.1, WP_001289165.1, WP_001298991.1, ECE128010_RS11430, ECE128010_RS10570, WP_001149592.1, WP_000790009.1, ECE128010_RS13510